CoA synthesis in Escherichia coli P0304777 9
Subsystem of AGORA2 Escherichia coli P0304777 9, a genome-scale metabolic model of Escherichia coli P0304777 9, version 2.01. It holds 12 reactions and 10 genes.

- 3-methyl-2-oxobutanoate + H2O + 5,10-Methylenetetrahydrofolate -> 2-Dehydropantoate + 5,6,7,8-Tetrahydrofolate in the cytosol. 3-methyl-2-oxobutanoate hydroxymethyltransferase (EC 2.1.2.11), encoded by 1116170.3.133.peg. MetaNetX MNXR3626.
- 2-Dehydropantoate + H+ + NADPH -> NADP+ + (R)-Pantoate in the cytosol. 2-dehydropantoate 2-reductase (EC 1.1.1.169), encoded by 1116170.3.424.peg.
- beta-alanine + ATP + (R)-Pantoate -> AMP + H+ + (R)-Pantothenate + Diphosphate in the cytosol. pantothenate synthase (EC 6.3.2.1), encoded by 1116170.3.132.peg. MetaNetX MNXR4088.
- ATP + (R)-Pantothenate -> D-4-Phosphopantothenate + ADP + H+ in the cytosol. Pantothenate Kinase (EC 2.7.1.33), encoded by 1116170.3.4177_7.peg. Rhea 16376; KEGG R03018; MetaNetX MNXR103050.
- D-4-Phosphopantothenate + ATP + L-cysteine -> N-((R)-4-Phosphopantothenoyl)-L-cysteine + AMP + H+ + Diphosphate in the cytosol. Phosphopantothenate-Cysteine Ligase (EC 6.3.2.-, 6.3.2.5), encoded by ECP03047779_RS19230. Rhea 25159; KEGG R04230; MetaNetX MNXR103120.
- N-((R)-4-Phosphopantothenoyl)-L-cysteine + H+ -> CO2 + Pantetheine 4-phosphate in the cytosol. Phosphopantothenoylcysteine Decarboxylase (EC 4.1.1.36), encoded by 1116170.3.3781.peg. Rhea 16796; KEGG R03269; MetaNetX MNXR103098.
- ATP + H+ + Pantetheine 4-phosphate -> Dephospho-CoA + Diphosphate in the cytosol. Phosphopantetheine Adenylyltransferase (Ec 2.7.7.3), encoded by 1116170.3.3776_15.peg. MetaNetX MNXR4514.
- ATP + Dephospho-CoA -> ADP + CoA + H+ in the cytosol. Dephospho Coenzyme A Kinase (EC 2.7.1.24), encoded by 1116170.3.99_12.peg. Rhea 18248; KEGG R00130; MetaNetX MNXR97762.
- ATP + pantetheine <-> ADP + H+ + Pantetheine 4-phosphate in the cytosol. ATP:Pantothenate 4-Phosphotransferase (EC 2.7.1.33), encoded by 1116170.3.4177_7.peg. MetaNetX MNXR5843.
- D-4-Phosphopantothenate + CTP + L-cysteine -> N-((R)-4-Phosphopantothenoyl)-L-cysteine + CMP + H+ + Diphosphate in the cytosol. (R)-4-Phosphopantothenate:L-Cysteine Ligase Ec:6.3.2.5, encoded by 1116170.3.3781.peg. MetaNetX MNXR4400.
- apoprotein + CoA -> acyl carrier protein + H+ + adenosine 3,5-bismonophosphate(4-) in the cytosol. acyl-carrier protein synthase (EC 2.7.8.7), encoded by ECP03047779_RS13595. MetaNetX MNXR81542.
- acyl carrier protein + H2O -> apoprotein + H+ + Pantetheine 4-phosphate in the cytosol. [acyl-carrier-protein] phosphodiesterase (EC 3.1.4.14), encoded by ECP03047779_RS01995. MetaNetX MNXR81549.

Genes: ECP03047779_RS13595, ECP03047779_RS01995, 1116170.3.99_12.peg, 1116170.3.424.peg, 1116170.3.133.peg, 1116170.3.132.peg, 1116170.3.4177_7.peg, 1116170.3.3781.peg, ECP03047779_RS19230, 1116170.3.3776_15.peg